AGORA2 Pseudomonas aeruginosa PAK: Pyrimidine catabolism
Organism: Pseudomonas aeruginosa PAK
19 reactions and 17 genes.
Reactions are grouped by the subsystem they have in other AGORA2 strains.

reaction | equation | compartment | EC | gene rule | PMID
ATP:2-deoxy-5-hydroxymethylcytidine-5-diphosphate phosphotransferase | 2-Deoxy-5-hydroxymethylcytidine-5-diphosphate + ATP <=> 2-Deoxy-5-hydroxymethylcytidine-5-triphosphate + ADP | cytoplasm | - | WP_003092811.1 | -
Cytosine Deaminase | cytosine + H2O + H+ => Ammonium + uracil | cytoplasm | 3.5.4.1 | WP_003084657.1 or Y880_RS28855 | -
Dihydropyrimidinase (5, 6-Dihydrouracil) | 5,6-dihydrouracil + H2O => N-carbamoyl-beta-alaninate + H+ | cytoplasm | 3.5.2.2 | Y880_RS28880 or Y880_RS26255 | -
B-Ureidopropionase | N-carbamoyl-beta-alaninate + H2O + 2 H+ => beta-alanine + CO2 + Ammonium | cytoplasm | 3.5.1.6 | Y880_RS28900 | -
Dihydropyrimidinase (Dihydrothymine) | 5,6-dihydrothymine + H2O => 3-Ureidoisobutyrate + H+ | cytoplasm | 3.5.2.2 | Y880_RS28880 or Y880_RS26255 | -
Beta-Ureidopropionase (D-3-Amino-Isobutanoate Forming) | 3-Ureidoisobutyrate + H2O + 2 H+ => D-3-Amino-isobutanoate + CO2 + Ammonium | cytoplasm | - | Y880_RS28900 | -
Dihydrothymin Dehydrogenase (NADP) | 5,6-dihydrothymine + NADP+ <=> H+ + NADPH + Thymine | cytoplasm | 1.3.1.2 | Y880_RS28870 | -
Thymidine Phosphorylase | phosphate + Thymidine <=> 2-Deoxy-D-ribose 1-phosphate + Thymine | cytoplasm | 2.4.2.2, 2.4.2.4 | Y880_RS20925 | -
dihydrouracil dehydrogenase (NADP) irreversible | 5,6-dihydrouracil + NADP+ => H+ + NADPH + uracil | cytoplasm | - | Y880_RS28870 | -
DUTP Diphosphatase | dUTP + H2O => dUMP + H+ + Diphosphate | cytoplasm | 3.6.1.-, 3.6.1.23, 3.6.1.9 | WP_003098293.1 or Y880_RS25220 or Y880_RS06950 | -
5-Nucleotidase (dUMP) | dUMP + H2O => Deoxyuridine + phosphate | cytoplasm | 3.1.3.5, 3.1.3.89 | WP_003106611.1 or Y880_RS16280 | -
5-Methylcytosine aminohydrolase | 5-Methylcytosine + H2O + H+ => Ammonium + Thymine | cytoplasm | 3.5.4.1 | WP_003084657.1 or Y880_RS28855 | -
5-Nucleotidase (dCMP) | dCMP + H2O => Deoxycytidine + phosphate | cytoplasm | 3.1.3.5, 3.1.3.89 | WP_003106611.1 | -
Deoxycytidine Deaminase | Deoxycytidine + H2O + H+ => Deoxyuridine + Ammonium | cytoplasm | 3.5.4.5 | Y880_RS06075 | -
5-Nucleotidase (CMP) | CMP + H2O => Cytidine + phosphate | cytoplasm | 3.1.3.5, 3.1.3.91 | WP_003106611.1 | -
Cytidine Deaminase | Cytidine + H2O + H+ => Ammonium + Uridine | cytoplasm | 3.5.4.5 | Y880_RS06075 | -
5-Nucleotidase (dTMP) | dTMP + H2O => phosphate + Thymidine | cytoplasm | 3.1.3.35, 3.1.3.5, 3.1.3.89 | WP_003106611.1 | -
P1,P4-Bis(5-nucleosyl)-tetraphosphate nucleotidohydrolase | H2O + P1,P4-Bis(5-uridyl) tetraphosphate; UppppU <=> 2 H+ + UMP + UTP | cytoplasm | 3.6.1.17 | Y880_RS03425 or Y880_RS14530 or Y880_RS29980 | -
5-Nucleotidase (UMP) | H2O + UMP => phosphate + Uridine | cytoplasm | 3.1.3.5 | WP_003106611.1 | -

Genes: WP_003092811.1, Y880_RS28900, WP_003084657.1, Y880_RS28855, Y880_RS06075, Y880_RS28880, Y880_RS26255, Y880_RS28870, WP_003098293.1, Y880_RS25220, Y880_RS06950, WP_003106611.1, Y880_RS16280, Y880_RS20925, Y880_RS03425, Y880_RS14530, Y880_RS29980